KBase model GCF_001878675.1: Amino sugar and nucleotide sugar metabolism
Organism: Virgibacillus halodenitrificans
14 reactions and 18 genes.
The model file names no subsystems; reactions are grouped by the subsystem or pathway that their identifiers have in BiGG, VMH, KEGG or MetaCyc, so a group may be only a fragment of its pathway.

1. N-Acetylneuraminate pyruvate-lyase (N-acetyl-D-mannosamine-forming), EC 2.7.1.59, 4.1.3.3, 4.2.1.66
   Neu5Ac <-> Pyruvate + N-Acetyl-D-mannosamine  (cytosol)
   Genes: BME96_RS15010

2. ATP:N-acyl-D-mannosamine 6-phosphotransferase, EC 2.7.1.60
   ATP + N-Acetyl-D-mannosamine <-> ADP + H+ + N-Acetylmannosamine 6-phosphate  (cytosol)
   Genes: BME96_RS15005

3. N-Acetyl-D-glucosamine 6-phosphate 2-epimerase, EC 5.1.3.9
   N-Acetyl-D-glucosamine 6-phosphate <-> N-Acetylmannosamine 6-phosphate  (cytosol)
   Genes: BME96_RS15015 and BME96_RS14990

4. N-Acetyl-D-glucosamine-6-phosphate amidohydrolase, EC 3.5.1.25
   H2O + N-Acetyl-D-glucosamine 6-phosphate <-> Acetate + D-Glucosamine phosphate  (cytosol)
   Genes: nagA [BME96_RS13650] and nagA [BME96_RS14545]

5. D-glucosamine-6-phosphate aminohydrolase (ketol isomerizing), EC 3.5.99.6
   H2O + D-Glucosamine phosphate -> NH3 + D-fructose-6-phosphate  (cytosol)
   Genes: nagB [BME96_RS13645]

6. D-Glucosamine 1-phosphate 1,6-phosphomutase, EC 5.4.2.10
   D-Glucosamine1-phosphate <-> D-Glucosamine phosphate  (cytosol)
   Genes: glmM [BME96_RS01240]

7. UDP-N-acetylmuramate:NADP+ oxidoreductase, EC 1.1.1.158, 1.3.1.98
   NADP + UDP-MurNAc <-> NADPH + H+ + UDP-N-acetylglucosamine enolpyruvate  (cytosol)
   Genes: murB [BME96_RS02010]

8. Phosphoenolpyruvate:UDP-N-acetyl-D-glucosamine 1-carboxyvinyl-transferase, EC 2.5.1.7
   UDP-N-acetylglucosamine + Phosphoenolpyruvate <-> Phosphate + UDP-N-acetylglucosamine enolpyruvate  (cytosol)
   Genes: murA [BME96_RS16920] and BME96_RS17075

9. chitobiose N-acetylglucosaminohydrolase, EC 3.2.1.52
   H2O + Chitobiose -> 2 N-Acetyl-D-glucosamine  (cytosol)
   Genes: BME96_RS15740 and nagZ [BME96_RS15300] and BME96_RS13910 and BME96_RS05240

10. Acetyl-CoA:D-glucosamine-1-phosphate N-acetyltransferase, EC 2.3.1.157
   Acetyl-CoA + D-Glucosamine1-phosphate -> CoA + H+ + N-Acetyl-D-glucosamine1-phosphate  (cytosol)
   Genes: glmU [BME96_RS00345]

11. UTP:N-acetyl-alpha-D-glucosamine-1-phosphate uridylyltransferase, EC 2.7.7.23
   UTP + N-Acetyl-D-glucosamine1-phosphate <-> PPi + UDP-N-acetylglucosamine  (cytosol)
   Genes: glmU [BME96_RS00345]

12. UDP-N-acetyl-D-glucosamine 2-epimerase, EC 3.2.1.183, 5.1.3.14
   H2O + UDP-N-acetylglucosamine -> UDP + N-Acetyl-D-mannosamine  (cytosol)
   Genes: wecB [BME96_RS16985]

13. UDP-N-acetyl-D-glucosamine 4-epimerase, EC 5.1.3.2, 5.1.3.7
   UDP-N-acetylglucosamine <-> UDP-N-acetyl-D-galactosamine  (cytosol)
   Genes: galE [BME96_RS16470] and BME96_RS15375

14. UDP-N-acetyl-D-glucosamine 2-epimerase, EC 5.1.3.14
   UDP-N-acetylglucosamine <-> UDP-N-acetyl-D-mannosamine  (cytosol)
   Genes: wecB [BME96_RS16985]

Genes: BME96_RS15010, wecB, galE, BME96_RS15375, nagA, BME96_RS15005, nagB, BME96_RS15015, BME96_RS14990, murB, murA, BME96_RS17075, BME96_RS15740, nagZ, BME96_RS13910, BME96_RS05240, glmU, glmM